One subsystem of Imatm1 (ssbio/Alveolar-Macrophage), a genome-scale metabolic model of Homo sapiens: 1220 reactions and 278 genes (part 1 of 5).

1. MAR08771
   GSH [cytosol] → GSH [mitochondria]
   Genes: SLC25A39 or SLC25A40
   Evidence: PMID 25637873, 34707288, 35513392

2. MAR02412
   (4Z,7Z,10Z,13Z,16Z)-docosapentaenoyl-CoA [cytosol] ⇌ (4Z,7Z,10Z,13Z,16Z)-docosapentaenoyl-CoA [peroxisome]

3. MAR03106
   acetyl-CoA [cytosol] ⇌ acetyl-CoA [peroxisome]

4. 3alpha,7alpha-Dihydroxy-5beta-cholestanate:CoA ligase (AMP-forming), EC 6.2.1.7
   3alpha,7alpha,12alpha-trihydroxy-5beta-cholestanate [cytosol] ⇌ 3alpha,7alpha,12alpha-trihydroxy-5beta-cholestanate [mitochondria]
   Genes: SLC27A5 or SLC27A2
   Evidence: PMID 12543708

5. Lipid, Flip-Flop Intracellular Transport, EC 2.3.1.21
   3alpha,7alpha,12alpha-trihydroxy-5beta-cholestanate [mitochondria] ⇌ 3alpha,7alpha,12alpha-trihydroxy-5beta-cholestanate [peroxisome]
   Evidence: PMID 12840657

6. MAR01623
   3alpha,7alpha,12alpha-trihydroxy-5beta-cholestanate [cytosol] ⇌ 3alpha,7alpha,12alpha-trihydroxy-5beta-cholestanate [peroxisome]

7. MAR01665, EC 6.2.1.7
   cholate [peroxisome] → cholate [cytosol]
   Genes: SLC27A5 or SLC27A2
   Evidence: PMID 12543708

8. MAR01850
   cholate [cytosol] ⇌ cholate [endoplasmic reticulum]
   Evidence: PMID 15975683

9. MAR01679
   5beta-cholestane-3alpha,7alpha-diol [cytosol] ⇌ 5beta-cholestane-3alpha,7alpha-diol [mitochondria]
   Evidence: PMID 12543708

10. MAR01694, EC 2.3.1.176, 2.3.1.16
   3alpha,7alpha-dihydroxy-5beta-cholestanate [cytosol] ⇌ 3alpha,7alpha-dihydroxy-5beta-cholestanate [mitochondria]
   Genes: ACAA1 or HADHB or MYO5B or ACAA2
   Evidence: PMID 12543708

11. MAR01764
   27-hydroxycholesterol [cytosol] ⇌ 27-hydroxycholesterol [mitochondria]

12. MAR01772
   5beta-cholestane-3alpha,7alpha,12alpha,26-tetrol [cytosol] ⇌ 5beta-cholestane-3alpha,7alpha,12alpha,26-tetrol [mitochondria]
   Evidence: PMID 12543708

13. MAR00006, EC 3.1.1.34, 3.1.1.23
   VLDL → 10385 TAG-VLDL pool + VLDL remnant  (extracellular)
   Genes: MGLL or ABHD12 or SDC1 or ABHD6 or LPL or GPIHBP1

14. triacylglycerol acylhydrolase, EC 3.1.1.34
   H2O + TAG-VLDL pool → 1,2-diacylglycerol-VLDL pool + fatty acid-VLDL pool  (extracellular)
   Genes: LPL

15. 1,2-diacyl-sn-glycerol acylhydrolase, EC 3.1.1.34
   1,2-diacylglycerol-VLDL pool + H2O → 1-acylglycerol-VLDL pool + fatty acid-VLDL pool  (extracellular)
   Genes: LPL

16. MAR00009
   1-acylglycerol-VLDL pool [extracellular] → 1-acylglycerol-VLDL pool [cytosol]

17. MAR00015
   NEFA blood pool in → 0.0048 (10Z)-heptadecenoic acid + 0.0016 (11Z,14Z)-eicosadienoic acid + 0.0016 (11Z,14Z,17Z)-eicosatrienoic acid + 0.0001 (13Z)-eicosenoic acid + 0.0001 (13Z)-octadecenoic acid + 0.0001 (13Z,16Z)-docosadienoic acid + 0.0001 (4Z,7Z,10Z,13Z,16Z)-DPA + 0.0001 (6Z,9Z)-octadecadienoic acid + 0.0001 (6Z,9Z,12Z,15Z,18Z)-TPA + 0.0001 (6Z,9Z,12Z,15Z,18Z,21Z)-THA + 0.0001 (7Z)-octadecenoic acid + 0.0001 (7Z)-tetradecenoic acid + 0.0001 (9E)-tetradecenoic acid + 0.0001 (9Z,12Z,15Z,18Z)-TTA + 0.0001 (9Z,12Z,15Z,18Z,21Z)-TPA + 0.0001 10,13,16,19-docosatetraenoic acid + 0.0001 10,13,16-docosatriynoic acid + 0.0001 12,15,18,21-tetracosatetraenoic acid + 0.0001 13,16,19-docosatrienoic acid + 0.0001 7-palmitoleic acid + 0.0001 8,11-eicosadienoic acid + 0.0001 9-eicosenoic acid + 0.0001 9-heptadecylenic acid + 0.0017 adrenic acid + 0.0137 arachidonate + 0.0007 behenic acid + 0.0005 cerotic acid + 0.0001 cis-cetoleic acid + 0.0002 cis-erucic acid + 0.0001 cis-gondoic acid + 0.0001 cis-vaccenic acid + 0.0046 DHA + 0.0025 dihomo-gamma-linolenate + 0.0019 DPA + 0.0011 eicosanoate + 0.0001 elaidate + 0.002 EPA + 0.0048 gamma-linolenate + 0.0001 heneicosanoic acid + 0.0034 lauric acid + 0.0012 lignocerate + 0.071 linoleate + 0.0005 linolenate + 0.0056 margaric acid + 0.0005 mead acid + 0.0283 myristic acid + 0.0003 nervonic acid + 0.0001 nonadecylic acid + 0.3746 oleate + 0.0001 omega-3-arachidonic acid + 0.2949 palmitate + 0.0686 palmitolate + 0.003 pentadecylic acid + 0.0001 physeteric acid + 0.1031 stearate + 0.0001 stearidonic acid + 0.0002 tricosanoic acid + 0.0001 tridecylic acid + 0.0001 ximenic acid  (extracellular)

18. MAR00240
   (10Z)-heptadecenoic acid [extracellular] → (10Z)-heptadecenoic acid [cytosol]
   Genes: SLC27A6 or FABP3 or SLC27A1 or CD36 or SLC27A3 or FABP2 or FABP1 or FABP7 or FABP5 or SLC27A4 or FABP6 or FABP4 or FABP12 or FABP9

19. MAR00428
   (11Z,14Z)-eicosadienoic acid [extracellular] → (11Z,14Z)-eicosadienoic acid [cytosol]
   Genes: SLC27A6 or FABP3 or SLC27A1 or CD36 or SLC27A3 or FABP2 or FABP1 or FABP7 or FABP5 or SLC27A4 or FABP6 or FABP4 or FABP12 or FABP9

20. MAR00380
   (11Z,14Z,17Z)-eicosatrienoic acid [extracellular] → (11Z,14Z,17Z)-eicosatrienoic acid [cytosol]
   Genes: SLC27A6 or FABP3 or SLC27A1 or CD36 or SLC27A3 or FABP2 or FABP1 or FABP7 or FABP5 or SLC27A4 or FABP6 or FABP4 or FABP12 or FABP9

21. MAR00288
   (13Z)-eicosenoic acid [extracellular] → (13Z)-eicosenoic acid [cytosol]
   Genes: SLC27A6 or FABP3 or SLC27A1 or CD36 or SLC27A3 or FABP2 or FABP1 or FABP7 or FABP5 or SLC27A4 or FABP6 or FABP4 or FABP12 or FABP9

22. MAR00254
   (13Z)-octadecenoic acid [extracellular] → (13Z)-octadecenoic acid [cytosol]
   Genes: SLC27A6 or FABP3 or SLC27A1 or CD36 or SLC27A3 or FABP2 or FABP1 or FABP7 or FABP5 or SLC27A4 or FABP6 or FABP4 or FABP12 or FABP9

23. MAR00432
   (13Z,16Z)-docosadienoic acid [extracellular] → (13Z,16Z)-docosadienoic acid [cytosol]
   Genes: SLC27A6 or FABP3 or SLC27A1 or CD36 or SLC27A3 or FABP2 or FABP1 or FABP7 or FABP5 or SLC27A4 or FABP6 or FABP4 or FABP12 or FABP9

24. MAR00424
   (4Z,7Z,10Z,13Z,16Z)-DPA [extracellular] → (4Z,7Z,10Z,13Z,16Z)-DPA [cytosol]
   Genes: SLC27A6 or FABP3 or SLC27A1 or CD36 or SLC27A3 or FABP2 or FABP1 or FABP7 or FABP5 or SLC27A4 or FABP6 or FABP4 or FABP12 or FABP9

25. MAR00274
   (6Z,9Z)-octadecadienoic acid [extracellular] → (6Z,9Z)-octadecadienoic acid [cytosol]
   Genes: SLC27A6 or FABP3 or SLC27A1 or CD36 or SLC27A3 or FABP2 or FABP1 or FABP7 or FABP5 or SLC27A4 or FABP6 or FABP4 or FABP12 or FABP9

26. MAR00420
   (6Z,9Z,12Z,15Z,18Z)-TPA [extracellular] → (6Z,9Z,12Z,15Z,18Z)-TPA [cytosol]
   Genes: SLC27A6 or FABP3 or SLC27A1 or CD36 or SLC27A3 or FABP2 or FABP1 or FABP7 or FABP5 or SLC27A4 or FABP6 or FABP4 or FABP12 or FABP9

27. MAR00372
   (6Z,9Z,12Z,15Z,18Z,21Z)-THA [extracellular] → (6Z,9Z,12Z,15Z,18Z,21Z)-THA [cytosol]
   Genes: SLC27A6 or FABP3 or SLC27A1 or CD36 or SLC27A3 or FABP2 or FABP1 or FABP7 or FABP5 or SLC27A4 or FABP6 or FABP4 or FABP12 or FABP9

28. MAR00270
   (7Z)-octadecenoic acid [extracellular] → (7Z)-octadecenoic acid [cytosol]
   Genes: SLC27A6 or FABP3 or SLC27A1 or CD36 or SLC27A3 or FABP2 or FABP1 or FABP7 or FABP5 or SLC27A4 or FABP6 or FABP4 or FABP12 or FABP9

29. MAR00203
   (7Z)-tetradecenoic acid [extracellular] → (7Z)-tetradecenoic acid [cytosol]
   Genes: SLC27A6 or FABP3 or SLC27A1 or CD36 or SLC27A3 or FABP2 or FABP1 or FABP7 or FABP5 or SLC27A4 or FABP6 or FABP4 or FABP12 or FABP9

30. MAR00199
   (9E)-tetradecenoic acid [extracellular] → (9E)-tetradecenoic acid [cytosol]
   Genes: SLC27A6 or FABP3 or SLC27A1 or CD36 or SLC27A3 or FABP2 or FABP1 or FABP7 or FABP5 or SLC27A4 or FABP6 or FABP4 or FABP12 or FABP9

31. MAR00416
   (9Z,12Z,15Z,18Z)-TTA [extracellular] → (9Z,12Z,15Z,18Z)-TTA [cytosol]
   Genes: SLC27A6 or FABP3 or SLC27A1 or CD36 or SLC27A3 or FABP2 or FABP1 or FABP7 or FABP5 or SLC27A4 or FABP6 or FABP4 or FABP12 or FABP9

32. MAR00368
   (9Z,12Z,15Z,18Z,21Z)-TPA [extracellular] → (9Z,12Z,15Z,18Z,21Z)-TPA [cytosol]
   Genes: SLC27A6 or FABP3 or SLC27A1 or CD36 or SLC27A3 or FABP2 or FABP1 or FABP7 or FABP5 or SLC27A4 or FABP6 or FABP4 or FABP12 or FABP9

33. MAR00388
   10,13,16,19-docosatetraenoic acid [extracellular] → 10,13,16,19-docosatetraenoic acid [cytosol]
   Genes: SLC27A6 or FABP3 or SLC27A1 or CD36 or SLC27A3 or FABP2 or FABP1 or FABP7 or FABP5 or SLC27A4 or FABP6 or FABP4 or FABP12 or FABP9

34. MAR00436
   10,13,16-docosatriynoic acid [extracellular] → 10,13,16-docosatriynoic acid [cytosol]
   Genes: SLC27A6 or FABP3 or SLC27A1 or CD36 or SLC27A3 or FABP2 or FABP1 or FABP7 or FABP5 or SLC27A4 or FABP6 or FABP4 or FABP12 or FABP9

35. MAR00392
   12,15,18,21-tetracosatetraenoic acid [extracellular] → 12,15,18,21-tetracosatetraenoic acid [cytosol]
   Genes: SLC27A6 or FABP3 or SLC27A1 or CD36 or SLC27A3 or FABP2 or FABP1 or FABP7 or FABP5 or SLC27A4 or FABP6 or FABP4 or FABP12 or FABP9

36. MAR00384
   13,16,19-docosatrienoic acid [extracellular] → 13,16,19-docosatrienoic acid [cytosol]
   Genes: SLC27A6 or FABP3 or SLC27A1 or CD36 or SLC27A3 or FABP2 or FABP1 or FABP7 or FABP5 or SLC27A4 or FABP6 or FABP4 or FABP12 or FABP9

37. MAR00232
   7-palmitoleic acid [extracellular] → 7-palmitoleic acid [cytosol]
   Genes: SLC27A6 or FABP3 or SLC27A1 or CD36 or SLC27A3 or FABP2 or FABP1 or FABP7 or FABP5 or SLC27A4 or FABP6 or FABP4 or FABP12 or FABP9

38. MAR00300
   8,11-eicosadienoic acid [extracellular] → 8,11-eicosadienoic acid [cytosol]
   Genes: SLC27A6 or FABP3 or SLC27A1 or CD36 or SLC27A3 or FABP2 or FABP1 or FABP7 or FABP5 or SLC27A4 or FABP6 or FABP4 or FABP12 or FABP9

39. MAR00296
   9-eicosenoic acid [extracellular] → 9-eicosenoic acid [cytosol]
   Genes: SLC27A6 or FABP3 or SLC27A1 or CD36 or SLC27A3 or FABP2 or FABP1 or FABP7 or FABP5 or SLC27A4 or FABP6 or FABP4 or FABP12 or FABP9

40. MAR00244
   9-heptadecylenic acid [extracellular] → 9-heptadecylenic acid [cytosol]
   Genes: SLC27A6 or FABP3 or SLC27A1 or CD36 or SLC27A3 or FABP2 or FABP1 or FABP7 or FABP5 or SLC27A4 or FABP6 or FABP4 or FABP12 or FABP9

41. MAR00412
   adrenic acid [extracellular] → adrenic acid [cytosol]
   Genes: SLC27A6 or FABP3 or SLC27A1 or CD36 or SLC27A3 or FABP2 or FABP1 or FABP7 or FABP5 or SLC27A4 or FABP6 or FABP4 or FABP12 or FABP9

42. MAR00408
   arachidonate [extracellular] → arachidonate [cytosol]
   Genes: SLC27A6 or FABP3 or SLC27A1 or CD36 or SLC27A3 or FABP2 or FABP1 or FABP7 or FABP5 or SLC27A4 or FABP6 or FABP4 or FABP12 or FABP9
   Evidence: PMID 12883891, 12856180, 11023036, 1554704, 18021224, 4553030, 793184, 8725559, 8781017, 12739169

43. Intracellular Transport
   arachidonate [cytosol] ⇌ arachidonate [endoplasmic reticulum]

44. Utilized Transport
   arachidonate [cytosol] + L-carnitine [endoplasmic reticulum] ⇌ arachidonate [endoplasmic reticulum] + L-carnitine [cytosol]
   Evidence: PMID 17466261

45. MAR08676
   L-carnitine [cytosol] ⇌ L-carnitine [extracellular]
   Genes: SLC22A4 or SLC22A5

46. Transport of Hexadecenoate (N-C16:1) via Carnitine Antiport, EC 2.7.8.27
   L-carnitine [extracellular] + palmitolate [cytosol] ⇌ L-carnitine [cytosol] + palmitolate [extracellular]
   Evidence: PMID 22041191

47. MAR00158
   butyryl-CoA [mitochondria] + L-carnitine [cytosol] ⇌ butyryl-CoA [cytosol] + L-carnitine [mitochondria]
   Genes: ELOVL5 or AGPAT4 or PNPLA3 or TAFAZZIN or LPCAT3 or LPGAT1 or MBOAT7 or ESCO1 or MBOAT2 or EGFR or OXSM or AGPAT3 or SLC33A1 or ELOVL6 or ESCO2 or LPCAT4 or HYAL3 or ELOVL2
   Evidence: PMID 14598172, 6361812, 8132483

48. Transport of Hexadecenoate (N-C16:1) via Carnitine Antiport, Mitochondrial, EC 2.7.1.91
   L-carnitine [mitochondria] + palmitolate [cytosol] ⇌ L-carnitine [cytosol] + palmitolate [mitochondria]
   Evidence: PMID 22041191

49. MAR02590
   L-carnitine [cytosol] → L-carnitine [mitochondria]
   Genes: SLC25A20
   Evidence: PMID 10460205, 1296165, 16288981, 17466261, 2199597, 6219439, 6361812, 8353366

50. L-Carnitine Outward Transport (H+ Antiport)
   H+ [extracellular] + L-carnitine [cytosol] → H+ [cytosol] + L-carnitine [extracellular]
   Genes: SLC22A4
   Evidence: PMID 12883891

51. Facilitated Diffusion
   L-carnitine [cytosol] + L-palmitoylcarnitine [peroxisome] ⇌ L-carnitine [peroxisome] + L-palmitoylcarnitine [cytosol]
   Evidence: PMID 14598172, 1735445, 18406340, 1988962, 2351134, 2355017, 6361812, 7892212, 8132483

52. Transport of L-Palmitoylcarnitine
   L-palmitoylcarnitine [extracellular] ⇌ L-palmitoylcarnitine [cytosol]

53. Facilitated Diffusion
   L-carnitine [cytosol] + linoleic-carnitine [peroxisome] → L-carnitine [peroxisome] + linoleic-carnitine [cytosol]
   Evidence: PMID 14598172, 1735445, 18406340, 1988962, 2351134, 2355017, 6361812, 7892212, 8132483

54. Transport of Linoleyl Carnitine, Sodium Symport, EC 3.1.1.4
   linoleic-carnitine [cytosol] + Na+ [cytosol] ⇌ Na+ [extracellular] + linoleic-carnitine [extracellular]

55. Utilized Transport
   L-carnitine [endoplasmic reticulum] + palmitate [cytosol] ⇌ L-carnitine [cytosol] + palmitate [endoplasmic reticulum]
   Evidence: PMID 17466261

56. Utilized Transport
   L-carnitine [endoplasmic reticulum] + oleate [cytosol] ⇌ L-carnitine [cytosol] + oleate [endoplasmic reticulum]
   Evidence: PMID 17466261

57. Utilized Transport
   L-carnitine [endoplasmic reticulum] + stearidonic acid [cytosol] ⇌ L-carnitine [cytosol] + stearidonic acid [endoplasmic reticulum]
   Evidence: PMID 17466261

58. Utilized Transport
   L-carnitine [endoplasmic reticulum] + linoleate [cytosol] ⇌ L-carnitine [cytosol] + linoleate [endoplasmic reticulum]
   Evidence: PMID 17466261

59. Utilized Transport
   gamma-linolenate [endoplasmic reticulum] + L-carnitine [cytosol] → gamma-linolenate [cytosol] + L-carnitine [endoplasmic reticulum]
   Evidence: PMID 17466261

60. Utilized Transport
   L-carnitine [endoplasmic reticulum] + palmitolate [cytosol] ⇌ L-carnitine [cytosol] + palmitolate [endoplasmic reticulum]
   Evidence: PMID 17466261

61. Utilized Transport
   L-carnitine [cytosol] + linolenate [endoplasmic reticulum] → L-carnitine [endoplasmic reticulum] + linolenate [cytosol]
   Evidence: PMID 17466261

62. Palmitate Er Export
   palmitate [endoplasmic reticulum] → palmitate [cytosol]

63. MAR00225
   palmitolate [extracellular] → palmitolate [cytosol]
   Genes: SLC27A6 or FABP3 or SLC27A1 or CD36 or SLC27A3 or FABP2 or FABP1 or FABP7 or FABP5 or SLC27A4 or FABP6 or FABP4 or FABP12 or FABP9
   Evidence: PMID 12856180, 12883891, 11023036, 1554704, 18021224, 4553030, 793184, 8725559, 8781017, 12739169

64. ATP-Binding Cassette (ABC) Tcdb:3.A.1.203.3
   arachidonate [cytosol] + ATP [cytosol] + H2O [cytosol] → ADP [cytosol] + arachidonate [peroxisome] + H+ [cytosol] + Pi [cytosol]
   Genes: ABCD1
   Evidence: PMID 18619829

65. MAR00312
   behenic acid [extracellular] → behenic acid [cytosol]
   Genes: SLC27A6 or FABP3 or SLC27A1 or CD36 or SLC27A3 or FABP2 or FABP1 or FABP7 or FABP5 or SLC27A4 or FABP6 or FABP4 or FABP12 or FABP9

66. MAR00340
   cerotic acid [extracellular] → cerotic acid [cytosol]
   Genes: SLC27A6 or FABP3 or SLC27A1 or CD36 or SLC27A3 or FABP2 or FABP1 or FABP7 or FABP5 or SLC27A4 or FABP6 or FABP4 or FABP12 or FABP9

67. MAR00322
   cis-cetoleic acid [extracellular] → cis-cetoleic acid [cytosol]
   Genes: SLC27A6 or FABP3 or SLC27A1 or CD36 or SLC27A3 or FABP2 or FABP1 or FABP7 or FABP5 or SLC27A4 or FABP6 or FABP4 or FABP12 or FABP9

68. MAR00318
   cis-erucic acid [extracellular] → cis-erucic acid [cytosol]
   Genes: SLC27A6 or FABP3 or SLC27A1 or CD36 or SLC27A3 or FABP2 or FABP1 or FABP7 or FABP5 or SLC27A4 or FABP6 or FABP4 or FABP12 or FABP9

69. MAR00292
   cis-gondoic acid [extracellular] → cis-gondoic acid [cytosol]
   Genes: SLC27A6 or FABP3 or SLC27A1 or CD36 or SLC27A3 or FABP2 or FABP1 or FABP7 or FABP5 or SLC27A4 or FABP6 or FABP4 or FABP12 or FABP9

70. MAR00258
   cis-vaccenic acid [extracellular] → cis-vaccenic acid [cytosol]
   Genes: SLC27A6 or FABP3 or SLC27A1 or CD36 or SLC27A3 or FABP2 or FABP1 or FABP7 or FABP5 or SLC27A4 or FABP6 or FABP4 or FABP12 or FABP9

71. MAR00376
   DHA [extracellular] → DHA [cytosol]
   Genes: SLC27A6 or FABP3 or SLC27A1 or CD36 or SLC27A3 or FABP2 or FABP1 or FABP7 or FABP5 or SLC27A4 or FABP6 or FABP4 or FABP12 or FABP9

72. MAR00404
   dihomo-gamma-linolenate [extracellular] → dihomo-gamma-linolenate [cytosol]
   Genes: SLC27A6 or FABP3 or SLC27A1 or CD36 or SLC27A3 or FABP2 or FABP1 or FABP7 or FABP5 or SLC27A4 or FABP6 or FABP4 or FABP12 or FABP9
   Evidence: PMID 12856180, 12883891, 11023036, 1554704, 18021224, 4553030, 793184, 8725559, 8781017, 12739169

73. MAR00364
   DPA [extracellular] → DPA [cytosol]
   Genes: SLC27A6 or FABP3 or SLC27A1 or CD36 or SLC27A3 or FABP2 or FABP1 or FABP7 or FABP5 or SLC27A4 or FABP6 or FABP4 or FABP12 or FABP9

74. MAR00282
   eicosanoate [extracellular] → eicosanoate [cytosol]
   Genes: SLC27A6 or FABP3 or SLC27A1 or CD36 or SLC27A3 or FABP2 or FABP1 or FABP7 or FABP5 or SLC27A4 or FABP6 or FABP4 or FABP12 or FABP9

75. MAR00266
   elaidate [extracellular] → elaidate [cytosol]
   Genes: SLC27A6 or FABP3 or SLC27A1 or CD36 or SLC27A3 or FABP2 or FABP1 or FABP7 or FABP5 or SLC27A4 or FABP6 or FABP4 or FABP12 or FABP9
   Evidence: PMID 12856180, 12883891, 11023036, 1554704, 18021224, 4553030, 793184, 8725559, 8781017, 12739169

76. MAR00360
   EPA [extracellular] → EPA [cytosol]
   Genes: SLC27A6 or FABP3 or SLC27A1 or CD36 or SLC27A3 or FABP2 or FABP1 or FABP7 or FABP5 or SLC27A4 or FABP6 or FABP4 or FABP12 or FABP9

77. MAR02575
   EPA [cytosol] ⇌ EPA [peroxisome]

78. MAR02564
   EPA [cytosol] ⇌ EPA [nucleus]

79. MAR02585, EC 1.14.99.1
   EPA + H+ + NADPH + O2 → (18R)-HEPE + H2O + NADP+  (cytosol)
   Genes: PTGS2 or PTGS1

80. MAR02569
   EPA [cytosol] ⇌ EPA [endoplasmic reticulum]

81. MAR00400
   gamma-linolenate [extracellular] → gamma-linolenate [cytosol]
   Genes: SLC27A6 or FABP3 or SLC27A1 or CD36 or SLC27A3 or FABP2 or FABP1 or FABP7 or FABP5 or SLC27A4 or FABP6 or FABP4 or FABP12 or FABP9
   Evidence: PMID 12883891, 12856180, 11023036, 1554704, 18021224, 4553030, 793184, 8725559, 8781017, 12739169

82. MAR00308
   heneicosanoic acid [extracellular] → heneicosanoic acid [cytosol]
   Genes: SLC27A6 or FABP3 or SLC27A1 or CD36 or SLC27A3 or FABP2 or FABP1 or FABP7 or FABP5 or SLC27A4 or FABP6 or FABP4 or FABP12 or FABP9

83. MAR00187
   lauric acid [extracellular] → lauric acid [cytosol]
   Genes: SLC27A6 or FABP3 or SLC27A1 or CD36 or SLC27A3 or FABP2 or FABP1 or FABP7 or FABP5 or SLC27A4 or FABP6 or FABP4 or FABP12 or FABP9
   Evidence: PMID 12856180, 12883891, 11023036, 1554704, 18021224, 4553030, 793184, 8725559, 8781017, 12739169

84. MAR00330
   lignocerate [extracellular] → lignocerate [cytosol]
   Genes: SLC27A6 or FABP3 or SLC27A1 or CD36 or SLC27A3 or FABP2 or FABP1 or FABP7 or FABP5 or SLC27A4 or FABP6 or FABP4 or FABP12 or FABP9
   Evidence: PMID 12856180, 12883891, 11023036, 1554704, 18021224, 4553030, 793184, 8725559, 8781017, 12739169

85. MAR00396
   linoleate [extracellular] → linoleate [cytosol]
   Genes: SLC27A6 or FABP3 or SLC27A1 or CD36 or SLC27A3 or FABP2 or FABP1 or FABP7 or FABP5 or SLC27A4 or FABP6 or FABP4 or FABP12 or FABP9
   Evidence: PMID 12883891, 12856180, 11023036, 1554704, 18021224, 4553030, 793184, 8725559, 8781017, 12739169

86. MAR00348
   linolenate [extracellular] → linolenate [cytosol]
   Genes: SLC27A6 or FABP3 or SLC27A1 or CD36 or SLC27A3 or FABP2 or FABP1 or FABP7 or FABP5 or SLC27A4 or FABP6 or FABP4 or FABP12 or FABP9
   Evidence: PMID 12883891, 12856180, 11023036, 1554704, 18021224, 4553030, 793184, 8725559, 8781017, 12739169

87. MAR00236
   margaric acid [extracellular] → margaric acid [cytosol]
   Genes: SLC27A6 or FABP3 or SLC27A1 or CD36 or SLC27A3 or FABP2 or FABP1 or FABP7 or FABP5 or SLC27A4 or FABP6 or FABP4 or FABP12 or FABP9

88. MAR00304
   mead acid [extracellular] → mead acid [cytosol]
   Genes: SLC27A6 or FABP3 or SLC27A1 or CD36 or SLC27A3 or FABP2 or FABP1 or FABP7 or FABP5 or SLC27A4 or FABP6 or FABP4 or FABP12 or FABP9

89. MAR00195
   myristic acid [extracellular] → myristic acid [cytosol]
   Genes: SLC27A6 or FABP3 or SLC27A1 or CD36 or SLC27A3 or FABP2 or FABP1 or FABP7 or FABP5 or SLC27A4 or FABP6 or FABP4 or FABP12 or FABP9
   Evidence: PMID 12856180, 12883891, 11023036, 1554704, 18021224, 4553030, 793184, 8725559, 8781017, 12739169

90. MAR00336
   nervonic acid [extracellular] → nervonic acid [cytosol]
   Genes: SLC27A6 or FABP3 or SLC27A1 or CD36 or SLC27A3 or FABP2 or FABP1 or FABP7 or FABP5 or SLC27A4 or FABP6 or FABP4 or FABP12 or FABP9

91. MAR00278
   nonadecylic acid [extracellular] → nonadecylic acid [cytosol]
   Genes: SLC27A6 or FABP3 or SLC27A1 or CD36 or SLC27A3 or FABP2 or FABP1 or FABP7 or FABP5 or SLC27A4 or FABP6 or FABP4 or FABP12 or FABP9

92. MAR00262
   oleate [extracellular] → oleate [cytosol]
   Genes: SLC27A6 or FABP3 or SLC27A1 or CD36 or SLC27A3 or FABP2 or FABP1 or FABP7 or FABP5 or SLC27A4 or FABP6 or FABP4 or FABP12 or FABP9
   Evidence: PMID 12883891, 12856180, 11023036, 1554704, 18021224, 4553030, 793184, 8725559, 8781017, 12739169

93. MAR00356
   omega-3-arachidonic acid [extracellular] → omega-3-arachidonic acid [cytosol]
   Genes: SLC27A6 or FABP3 or SLC27A1 or CD36 or SLC27A3 or FABP2 or FABP1 or FABP7 or FABP5 or SLC27A4 or FABP6 or FABP4 or FABP12 or FABP9

94. MAR00019
   cholesterol-ester pool [extracellular] → cholesterol-ester pool [lysosome]
   Genes: SCARB1

95. MAR03597
   cholesterol-ester pool [lysosome] → cholesterol-ester pool [endoplasmic reticulum]

96. MAR00020
   cholesterol-ester pool [cytosol] ⇌ cholesterol-ester pool [endoplasmic reticulum]

97. MAR00164
   valeric acid [extracellular] ⇌ valeric acid [cytosol]
   Genes: SLC27A6 or FABP3 or SLC27A1 or CD36 or SLC27A3 or FABP2 or FABP1 or FABP7 or FABP5 or SLC27A4 or FABP6 or FABP4 or FABP12 or FABP9

98. MAR00167
   hexanoic acid [extracellular] ⇌ hexanoic acid [cytosol]
   Genes: SLC27A6 or FABP3 or SLC27A1 or CD36 or SLC27A3 or FABP2 or FABP1 or FABP7 or FABP5 or SLC27A4 or FABP6 or FABP4 or FABP12 or FABP9

99. Transport of Hexanoate (N-C6:0), Mitochondrial
   hexanoic acid [mitochondria] ⇌ hexanoic acid [cytosol]

100. MAR00170
   heptylic acid [extracellular] ⇌ heptylic acid [cytosol]
   Genes: SLC27A6 or FABP3 or SLC27A1 or CD36 or SLC27A3 or FABP2 or FABP1 or FABP7 or FABP5 or SLC27A4 or FABP6 or FABP4 or FABP12 or FABP9

101. MAR00173
   octanoic acid [extracellular] ⇌ octanoic acid [cytosol]
   Genes: SLC27A6 or FABP3 or SLC27A1 or CD36 or SLC27A3 or FABP2 or FABP1 or FABP7 or FABP5 or SLC27A4 or FABP6 or FABP4 or FABP12 or FABP9

102. MAR00176
   nonanoic acid [extracellular] ⇌ nonanoic acid [cytosol]
   Genes: SLC27A6 or FABP3 or SLC27A1 or CD36 or SLC27A3 or FABP2 or FABP1 or FABP7 or FABP5 or SLC27A4 or FABP6 or FABP4 or FABP12 or FABP9

103. MAR00179
   decanoic acid [extracellular] ⇌ decanoic acid [cytosol]
   Genes: SLC27A6 or FABP3 or SLC27A1 or CD36 or SLC27A3 or FABP2 or FABP1 or FABP7 or FABP5 or SLC27A4 or FABP6 or FABP4 or FABP12 or FABP9
   Evidence: PMID 12856180, 12883891, 11023036, 1554704, 18021224, 4553030, 793184, 8725559, 8781017, 12739169

104. MAR00183
   undecylic acid [extracellular] ⇌ undecylic acid [cytosol]
   Genes: SLC27A6 or FABP3 or SLC27A1 or CD36 or SLC27A3 or FABP2 or FABP1 or FABP7 or FABP5 or SLC27A4 or FABP6 or FABP4 or FABP12 or FABP9

105. MAR00470
   ATP [cytosol] + bile-PC pool [cytosol] + H2O [cytosol] → ADP [cytosol] + bile-PC pool [extracellular] + H+ [cytosol] + Pi [cytosol]
   Genes: ABCB4
   Evidence: PMID 12663868, 16622704, 17404808

106. MAR00770
   glucosylceramide pool [cytosol] ⇌ glucosylceramide pool [extracellular]
   Genes: GLTP

107. MAR01082
   leukotriene C4 [cytosol] → leukotriene C4 [extracellular]
   Genes: ABCC1
   Evidence: PMID 2753893, 10064732

108. MAR03858
   D-lactate [extracellular] + H+ [extracellular] → D-lactate [cytosol] + H+ [cytosol]
   Genes: SLC16A8 or SLC16A6 or SLC16A7 or SLC16A3 or SLC16A1 or SLC16A4 or SLC16A5

109. MAR03959
   O2- [cytosol] ⇌ O2- [extracellular]

110. MAR04062
   pyridoxal [cytosol] ⇌ pyridoxal [extracellular]
   Evidence: PMID 14977409, 4469603

111. MAR04249
   xanthurenate [cytosol] ⇌ xanthurenate [extracellular]
   Evidence: PMID 18124509, 6027578

112. MAR04321
   fructose [cytosol] ⇌ fructose [extracellular]
   Genes: SLC2A9 or SLC2A11 or SLC2A8 or SLC2A5 or SLC2A2 or SLC2A7
   Evidence: PMID 12750891

113. MAR04885
   H2O [cytosol] ⇌ H2O [extracellular]
   Genes: AQP6 or SLC5A1 or AQP8 or AQP10 or AQP5 or AQP7 or AQP3 or AQP2 or AQP4 or AQP1
   Evidence: PMID 3888072, 4684694

114. MAR04896
   O2 [cytosol] ⇌ O2 [extracellular]

115. MAR04919
   CO2 [cytosol] ⇌ CO2 [extracellular]
   Evidence: PMID 3888072, 911815

116. MAR04932
   glutamate [extracellular] + H+ [extracellular] + K+ [cytosol] + 3 Na+ [extracellular] → glutamate [cytosol] + H+ [cytosol] + K+ [extracellular] + 3 Na+ [cytosol]
   Genes: SLC1A3 or SLC1A6 or SLC1A1 or SLC1A2 or SLC1A7
   Evidence: PMID 14530974

117. MAR05122
   glutamate [cytosol] + H+ [cytosol] → glutamate [mitochondria] + H+ [mitochondria]
   Genes: SLC25A22 or SLC25A18
   Evidence: PMID 14598172, 8132483

118. MAR04948
   acetaldehyde [cytosol] ⇌ acetaldehyde [extracellular]

119. MAR04949
   urea [cytosol] ⇌ urea [extracellular]
   Genes: AQP9 or SLC14A2 or SLC14A1
   Evidence: PMID 10505683, 10747366, 11546670, 12571750, 12856182, 8514890, 9124577

120. MAR04958
   ribose [cytosol] ⇌ ribose [extracellular]
   Evidence: PMID 15234337

121. MAR04969
   nicotinamide [cytosol] ⇌ nicotinamide [extracellular]
   Evidence: PMID 17928533

122. MAR04982
   sarcosine [cytosol] ⇌ sarcosine [extracellular]
   Evidence: PMID 11004451, 4684694, 5096515, 7388024

123. MAR04989
   nicotinate [cytosol] ⇌ nicotinate [extracellular]
   Evidence: PMID 17928533

124. MAR04993
   pyridoxine [cytosol] ⇌ pyridoxine [extracellular]
   Evidence: PMID 14977409

125. MAR04996
   glucosamine [extracellular] → glucosamine [cytosol]
   Genes: SLC2A1 or SLC2A2 or SLC2A4
   Evidence: PMID 12750891

126. MAR04999
   histamine [cytosol] ⇌ histamine [extracellular]
   Genes: SLC22A2 or SLC22A3 or SLC22A1
   Evidence: PMID 12883891

127. MAR05000
   ethanol [cytosol] ⇌ ethanol [extracellular]

128. MAR05008
   deoxyuridine [cytosol] ⇌ deoxyuridine [extracellular]
   Genes: SLC29A1 or SLC29A2
   Evidence: PMID 12838422, 12006583, 14747464, 16595656, 17187757, 17279066, 7479738

129. MAR05011
   methylglyoxal [cytosol] ⇌ methylglyoxal [extracellular]

130. MAR05029
   glucose [cytosol] ⇌ glucose [extracellular]
   Genes: SLC2A3 or SLC2A9 or SLC2A1 or SLC2A11 or SLC2A8 or SLC2A5 or SLC2A12 or SLC2A6 or SLC2A2 or SLC2A14 or SLC2A4 or SLC2A7 or SLC2A10
   Evidence: PMID 11780753, 11780754, 11882499, 16314530, 16669350, 9770484

131. MAR05206
   apoA1 [cytosol] ⇌ apoA1 [extracellular]
   Evidence: PMID 15976321, 16680030

132. MAR05204
   apoA1 [extracellular] → apoA1 [lysosome]
   Evidence: PMID 12006608

133. MAR05232
   HDL remnant [extracellular] → HDL remnant [lysosome]

134. MAR05236
   HDL [endoplasmic reticulum] → HDL [extracellular]

135. MAR05296
   methanol [cytosol] ⇌ methanol [extracellular]

136. MAR05303
   ATP [cytosol] ⇌ ATP [extracellular]
   Evidence: PMID 10913128, 11147574, 11557556, 12269403, 14613890, 15210701, 15958381, 17124168, 179827, 18697206, 3031070, 3244197, 9305892

137. MAR05328
   aspartate [extracellular] + Na+ [extracellular] → aspartate [cytosol] + Na+ [cytosol]
   Genes: SLC1A3 or SLC1A6 or SLC1A1 or SLC1A2 or SLC25A20
   Evidence: PMID 10823827

138. MAR05330
   glutamate [extracellular] + Na+ [extracellular] → glutamate [cytosol] + Na+ [cytosol]
   Genes: SLC1A3 or SLC1A6 or SLC1A1 or SLC1A2 or SLC1A7 or SLC6A19 or SLC25A20
   Evidence: PMID 10823827

139. MAR05447
   aspartate [extracellular] + H+ [extracellular] + K+ [cytosol] + 3 Na+ [extracellular] → aspartate [cytosol] + H+ [cytosol] + K+ [extracellular] + 3 Na+ [cytosol]
   Genes: SLC1A3 or SLC1A6 or SLC1A1 or SLC1A2 or SLC1A7
   Evidence: PMID 14530974

140. MAR06055
   thyroxine [cytosol] ⇌ thyroxine [extracellular]
   Genes: SLCO4A1 or SLCO1B1 or SLCO1C1 or SLC16A2 or SLCO3A1
   Evidence: PMID 12883891, 12856180, 11023036, 1554704, 18021224, 4553030, 793184, 8725559, 8781017, 12739169

141. MAR06241
   noradrenaline [cytosol] ⇌ noradrenaline [extracellular]
   Genes: SLC22A2 or SLC22A3 or SLC29A4 or SLC22A1
   Evidence: PMID 12883891

142. MAR06246
   prostaglandin E2 [extracellular] → prostaglandin E2 [cytosol]
   Genes: SLC22A2 or SLC22A3 or SLCO2A1 or SLC22A1 or SLCO3A1
   Evidence: PMID 12883891, 12856180, 11023036, 1554704, 18021224, 4553030, 793184, 8725559, 8781017, 12739169

143. Transport of Prostaglandin E2, Endoplasmatic Reticulum, EC 6.2.1.2
   prostaglandin E2 [endoplasmic reticulum] ⇌ prostaglandin E2 [cytosol]

144. Transport of Prostaglandin E2, Mitochondrial
   prostaglandin E2 [mitochondria] ⇌ prostaglandin E2 [cytosol]

145. MAR06247
   prostaglandin F2alpha [extracellular] → prostaglandin F2alpha [cytosol]
   Genes: SLC22A2 or SLC22A3 or SLCO2A1 or SLC22A1
   Evidence: PMID 12883891, 12856180, 11023036, 1554704, 18021224, 4553030, 793184, 8725559, 8781017, 12739169

146. MAR06248
   estrone 3-sulfate [extracellular] → estrone 3-sulfate [cytosol]
   Genes: SLCO2B1
   Evidence: PMID 12883891, 12856180, 11023036, 1554704, 18021224, 4553030, 793184, 8725559, 8781017, 12739169

147. MAR06251
   LTD4 [cytosol] ⇌ LTD4 [extracellular]
   Evidence: PMID 12883891, 12856180, 11023036, 1554704, 18021224, 4553030, 793184, 8725559, 8781017, 12739169

148. MAR06366
   deoxyguanosine [cytosol] ⇌ deoxyguanosine [extracellular]
   Genes: SLC29A1 or SLC29A2
   Evidence: PMID 12838422, 12006583, 14747464, 16595656, 17187757, 17279066, 7479738

149. MAR06367
   deoxyadenosine [cytosol] ⇌ deoxyadenosine [extracellular]
   Genes: SLC29A1 or SLC29A2
   Evidence: PMID 12838422, 12006583, 14747464, 16595656, 17187757, 17279066, 7479738

150. MAR06368
   deoxycytidine [cytosol] ⇌ deoxycytidine [extracellular]
   Genes: SLC29A1 or SLC29A2
   Evidence: PMID 12838422, 12006583, 14747464, 16595656, 17187757, 17279066, 7479738

151. MAR06531
   2 chloride [extracellular] + oxalate [cytosol] → 2 chloride [cytosol] + oxalate [extracellular]
   Genes: SLC26A6

152. Transport of 3-Ureidopropionate
   chloride [extracellular] + 2 Na+ [extracellular] + 3-ureidopropionate [extracellular] ⇌ 3-ureidopropionate [cytosol] + chloride [cytosol] + 2 Na+ [cytosol]

153. Transport of 3-Ureidopropionate
   H+ [extracellular] + 3-ureidopropionate [extracellular] ⇌ 3-ureidopropionate [cytosol] + H+ [cytosol]

154. Transport of 3-Ureidopropionate
   3-ureidopropionate [extracellular] ⇌ 3-ureidopropionate [cytosol]

155. Betaine Transport by Bgt
   betaine [extracellular] + chloride [extracellular] + Na+ [extracellular] ⇌ betaine [cytosol] + chloride [cytosol] + Na+ [cytosol]
   Genes: SLC6A12

156. GABA Transport by Bgt
   4-aminobutyrate [extracellular] + chloride [extracellular] + Na+ [extracellular] ⇌ 4-aminobutyrate [cytosol] + chloride [cytosol] + Na+ [cytosol]
   Genes: SLC6A12

157. Malonate Transport, Antiport with Chloride
   chloride [extracellular] + malonate [cytosol] ⇌ chloride [cytosol] + malonate [extracellular]
   Evidence: PMID 3627105

158. Transport of L-Cysteate, Taurine Transport System
   chloride [extracellular] + 2 Na+ [extracellular] + L-cysteate [extracellular] ⇌ chloride [cytosol] + L-cysteate [cytosol] + 2 Na+ [cytosol]
   Evidence: PMID 4716833

159. Malonate Transport, Antiport with Bicarbonate
   HCO3- [extracellular] + malonate [cytosol] ⇌ HCO3- [cytosol] + malonate [extracellular]
   Evidence: PMID 3627105

160. MAR05448
   HCO3- [cytosol] + 2 Na+ [cytosol] → HCO3- [extracellular] + 2 Na+ [extracellular]
   Genes: SLC4A4 or SLC4A5
   Evidence: PMID 14722772

161. MAR06235
   GSH [cytosol] + HCO3- [cytosol] + prostaglandin F1alpha [extracellular] ⇌ GSH [extracellular] + HCO3- [extracellular] + prostaglandin F1alpha [cytosol]
   Genes: SLCO2A1
   Evidence: PMID 11076394, 11076396, 14579113

162. Transport of Phosphoenolpyruvate, EC 1.5.1.2
   HCO3- [extracellular] + PEP [cytosol] ⇌ HCO3- [cytosol] + PEP [extracellular]

163. MAR06098
   HCO3- [cytosol] + triiodothyronine [extracellular] → HCO3- [extracellular] + triiodothyronine [cytosol]
   Genes: SLCO1A2 or SLCO4A1 or SLCO1B3 or SLCO1B1 or SLCO1C1

164. Transport of Deoxycholate, Antiport with Bicarbonate
   3alpha,12alpha-dihydroxy-5beta-cholanate [cytosol] + HCO3- [extracellular] ⇌ HCO3- [cytosol] + 3alpha,12alpha-dihydroxy-5beta-cholanate [extracellular]
   Evidence: PMID 9334206

165. MAR08076
   2 HCO3- [cytosol] + Na+ [cytosol] → 2 HCO3- [extracellular] + Na+ [extracellular]
   Genes: SLC4A7 or SLC4A4 or SLC4A9 or SLC4A5

166. MAR08077
   3 HCO3- [cytosol] + Na+ [cytosol] → 3 HCO3- [extracellular] + Na+ [extracellular]
   Genes: SLC4A7 or SLC4A4 or SLC4A9 or SLC4A5

167. Free Diffusion
   HCO3- [cytosol] ⇌ HCO3- [mitochondria]
   Evidence: PMID 911815

168. MAR06797
   triiodothyronine [cytosol] ⇌ triiodothyronine [endoplasmic reticulum]

169. MAR06732
   dopamine [cytosol] ⇌ dopamine [extracellular]
   Genes: SLC22A2 or SLC22A3 or SLC29A4 or SLC22A1
   Evidence: PMID 12883891

170. MAR07109
   benzo[a]pyrene [extracellular] → benzo[a]pyrene [cytosol]

171. MAR07111
   naphthalene [extracellular] → naphthalene [cytosol]

172. MAR07113
   aflatoxin B1 [extracellular] → aflatoxin B1 [cytosol]

173. MAR07115
   trichloroethene [extracellular] → trichloroethene [cytosol]

174. MAR07117
   bromobenzene [extracellular] → bromobenzene [cytosol]

175. MAR07119
   7,12-dimethylbenz[a]anthracene [extracellular] → 7,12-dimethylbenz[a]anthracene [cytosol]

176. MAR07121
   4-(n-nitrosomethylamino)-1-(3-pyridyl)-1-butanone [extracellular] → 4-(n-nitrosomethylamino)-1-(3-pyridyl)-1-butanone [cytosol]

177. MAR07123
   1-nitronaphthalene [extracellular] → 1-nitronaphthalene [cytosol]

178. MAR07125
   1,1-dichloroethylene [extracellular] → 1,1-dichloroethylene [cytosol]

179. MAR07127
   1,2-dibromoethane [extracellular] → 1,2-dibromoethane [cytosol]

180. MAR07253
   xylitol [cytosol] ⇌ xylitol [extracellular]

181. MAR07372
   keratan sulfate I [Golgi apparatus] → keratan sulfate I [extracellular]

182. MAR07374
   keratan sulfate I [extracellular] → keratan sulfate I [lysosome]

183. MAR07453
   keratan sulfate II (core 2-linked) [Golgi apparatus] → keratan sulfate II (core 2-linked) [extracellular]

184. MAR07454
   keratan sulfate II (core 2-linked) [extracellular] → keratan sulfate II (core 2-linked) [lysosome]

185. MAR07482
   keratan sulfate II (core 4-linked) [Golgi apparatus] → keratan sulfate II (core 4-linked) [extracellular]

186. MAR07483
   keratan sulfate II (core 4-linked) [extracellular] → keratan sulfate II (core 4-linked) [lysosome]

187. MAR07583
   n2m2nmasn [Golgi apparatus] ⇌ n2m2nmasn [extracellular]

188. MAR07584
   n2m2nmasn [extracellular] → n2m2nmasn [lysosome]

189. MAR07781
   ADP [cytosol] → ADP [extracellular]

190. MAR07994
   vitamin D2 [cytosol] ⇌ vitamin D2 [extracellular]

191. MAR07997
   25-hydroxyvitamin D2 [cytosol] ⇌ 25-hydroxyvitamin D2 [extracellular]

192. MAR08010
   calcidiol [cytosol] ⇌ calcidiol [extracellular]

193. MAR08023
   [protein]-L-lysine [cytosol] ⇌ [protein]-L-lysine [extracellular]

194. Peptide (Lysine) Nuclear Transport via Diffusion, EC 3.1.4.17
   [protein]-L-lysine [extracellular] ⇌ [protein]-L-lysine [nucleus]

195. MAR08024
   [protein]-L-lysine [cytosol] ⇌ [protein]-L-lysine [nucleus]

196. MAR08073
   deoxyribose [cytosol] ⇌ deoxyribose [extracellular]

197. MAR08229
   9-O-acetylated-GD3 [cytosol] ⇌ 9-O-acetylated-GD3 [extracellular]

198. MAR08300
   galfucgalacglcgal14acglcgalgluside heparan sulfate [cytosol] ⇌ galfucgalacglcgal14acglcgalgluside heparan sulfate [extracellular]

199. MAR08336
   III3Fuc-nLc6Cer [cytosol] ⇌ III3Fuc-nLc6Cer [extracellular]

200. MAR08340
   L-arabinose [cytosol] ⇌ L-arabinose [extracellular]

201. MAR08354
   4-aminobutyrate [extracellular] + H+ [extracellular] → 4-aminobutyrate [cytosol] + H+ [cytosol]
   Genes: SLC36A1

202. MAR08408
   H2O2 [cytosol] ⇌ H2O2 [extracellular]

203. MAR08586
   maltose [cytosol] ⇌ maltose [extracellular]
   Genes: SLC2A3

204. MAR08593
   androsterone [cytosol] ⇌ androsterone [extracellular]

205. MAR08618
   ascorbate [cytosol] ⇌ ascorbate [extracellular]

206. MAR08678
   cortisol [cytosol] ⇌ cortisol [extracellular]

207. MAR08686
   3-mercaptolactate-cysteine-disulfide [cytosol] → 3-mercaptolactate-cysteine-disulfide [extracellular]

208. MAR08760
   D-tagatose [extracellular] → D-tagatose [cytosol]

Subsystem: Transport reactions